One subsystem of Path2Models BMID000000142583, a genome-scale metabolic model of Ruminococcus sp. SR1/5: 22 reactions and 32 genes.
The model assigns no subsystems; reactions are grouped by the KEGG pathway of their KEGG reaction, so a group may be only a fragment of its pathway. Arrows are two-way because the pipeline did not curate directions.

1. isocitrate hydro-lyase (cis-aconitate-forming), EC 4.2.1.3
   H2O + cis-aconitate(3-) <=> isocitrate(3-)  (intracellular)
   Genes: CK1_24610
   KEGG R01900

2. Isocitrate:NADP+ oxidoreductase (decarboxylating), EC 1.1.1.42
   CO(2) + 2-oxoglutarate + NADPH <=> NADP(+) + isocitrate(3-)  (intracellular)
   Genes: CK1_12380
   KEGG R00267

3. 3-oxopropanoate:NADP+ oxidoreductase (CoA-malonylating), EC 1.2.1.-, 1.2.1.18, 1.2.1.75
   H(+) + malonyl-CoA(5-) + NADPH <=> CoA + 3-oxopropanoate + NADP(+)  (intracellular)
   Genes: CK1_26700
   KEGG R00740

4. 5,10-methylenetetrahydrofolate:NADP+ oxidoreductase, EC 1.5.1.5
   (6R)-5,10-methylenetetrahydrofolate + NADP(+) <=> (6R)-5,10-methenyltetrahydrofolate + NADPH  (intracellular)
   Genes: CK1_12580
   KEGG R01220

5. 5,10-Methenyltetrahydrofolate 5-hydrolase (decyclizing), EC 3.5.4.9, 6.3.4.3
   H2O + (6R)-5,10-methenyltetrahydrofolate <=> H(+) + 10-formyltetrahydrofolate(2-)  (intracellular)
   Genes: CK1_12580
   KEGG R01655

6. Formate:tetrahydrofolate ligase (ADP-forming), EC 3.5.4.9, 6.3.4.3
   ATP + formate + (6S)-5,6,7,8-tetrahydrofolate <=> 10-formyltetrahydrofolate(2-) + ADP + phosphate  (intracellular)
   Genes: CK1_12610 or CK1_37300 or CK1_00700 or CK1_20120
   KEGG R00943

7. citrate hydro-lyase (cis-aconitate-forming), EC 4.2.1.3, 4.2.1.4
   H2O + cis-aconitate(3-) <=> citrate  (intracellular)
   Genes: CK1_24610
   KEGG R01325

8. acetyl-CoA:oxaloacetate C-acetyltransferase [(pro-S)-carboxymethyl-forming, ADP-phosphorylating], EC 2.3.3.8, 4.1.3.6
   CoA + citrate + ATP <=> acetyl-CoA(4-) + oxaloacetate + ADP + phosphate  (intracellular)
   Genes: CK1_01560 or CK1_10810
   KEGG R00352

9. acetyl-CoA:phosphate acetyltransferase, EC 2.3.1.8
   CoA + acetyl phosphate(2-) <=> acetyl-CoA(4-) + phosphate  (intracellular)
   Genes: CK1_12040
   KEGG R00230

10. Acetyl-CoA:carbon-dioxide ligase (ADP-forming), EC 6.4.1.2
   H(+) + malonyl-CoA(5-) + ADP + phosphate <=> acetyl-CoA(4-) + ATP + bicarbonate  (intracellular)
   Genes: CK1_15620 or CK1_15630 or CK1_15650 or CK1_15660
   KEGG R00742

11. Pyruvate:carbon-dioxide ligase (ADP-forming), EC 6.4.1.1
   pyruvate + ATP + bicarbonate <=> H(+) + oxaloacetate + ADP + phosphate  (intracellular)
   Genes: CK1_07290 or CK1_07300
   KEGG R00344

12. phosphate:oxaloacetate carboxy-lyase (adding phosphate;phosphoenolpyruvate-forming), EC 4.1.1.31
   H(+) + oxaloacetate + phosphate <=> CO(2) + H2O + phosphoenolpyruvate  (intracellular)
   Genes: CK1_21490
   KEGG R00345

13. carbon-monoxide,water:ferredoxin oxidoreductase, EC 1.2.7.4
   CO(2) + reduced ferredoxin <=> oxidized ferredoxin + H2O + carbon monoxide(1+)  (intracellular)
   Genes: CK1_05420 or CK1_12690
   KEGG R07157

14. Tetrahydrofolate + Acetyl-CoA <=> 5-Methyltetrahydrofolate + CoA + CO, EC 2.3.1.169
   (6S)-5,6,7,8-tetrahydrofolate + acetyl-CoA(4-) <=> 5-methyltetrahydrofolate(2-) + CoA + carbon monoxide(1+)  (intracellular)
   Genes: CK1_12650 or CK1_12660
   KEGG R10243

15. 5-methyltetrahydrofolate:NAD+ oxidoreductase, EC 1.5.1.20
   H(+) + NADH(2-) + (6R)-5,10-methylenetetrahydrofolate <=> 5-methyltetrahydrofolate(2-) + NAD(+)  (intracellular)
   Genes: CK1_12730
   KEGG R07168

16. 5-Methyltetrahydrofolate:Corrinoid Co-methyltransferase, EC 2.1.1.-, 2.3.1.169
   H(+) + 5-methyltetrahydrofolate(2-) + corrinoid <=> (6S)-5,6,7,8-tetrahydrofolate + Methyl-Co(III) corrinoid protein  (intracellular)
   Genes: CK1_12640
   KEGG R02289

17. pyruvate:ferredoxin 2-oxidoreductase (CoA-acetylating), EC 1.2.7.-, 1.2.7.1
   H(+) + CO(2) + reduced ferredoxin + acetyl-CoA(4-) <=> CoA + oxidized ferredoxin + pyruvate  (intracellular)
   Genes: CK1_20720 or CK1_05800
   KEGG R01196

18. ATP:pyruvate,phosphate phosphotransferase, EC 2.7.9.1
   pyruvate + ATP + phosphate <=> H(+) + diphosphate(3-) + AMP + phosphoenolpyruvate  (intracellular)
   Genes: CK1_19040
   KEGG R00206

19. ATP:pyruvate,water phosphotransferase, EC 2.7.9.2
   H2O + pyruvate + ATP <=> 2 H(+) + AMP + phosphoenolpyruvate + phosphate  (intracellular)
   Genes: CK1_12230
   KEGG R00199

20. ATP:acetate phosphotransferase, EC 2.7.2.1, 2.7.2.15
   acetyl phosphate(2-) + ADP <=> acetate + ATP  (intracellular)
   Genes: CK1_12030
   KEGG R00315

21. Succinate:(acceptor) oxidoreductase, EC 1.3.5.1, 1.3.99.1
   H(+) + succinate(2-) + FAD <=> H(+) + FADH2 + fumarate(2-)  (intracellular)
   Genes: CK1_05140
   KEGG R00408

22. (S)-malate hydro-lyase (fumarate-forming), EC 4.2.1.2
   H2O + fumarate(2-) <=> (S)-malate  (intracellular)
   Genes: CK1_05150 or CK1_05160
   KEGG R01082

Genes: CK1_05150, CK1_05160, CK1_24610, CK1_12040, CK1_12030, CK1_12380, CK1_19040, CK1_15620, CK1_15630, CK1_15650, CK1_15660, CK1_26700, CK1_05140, CK1_12730, CK1_12580, CK1_12610, CK1_37300, CK1_00700, CK1_20120, CK1_05420, CK1_12690, CK1_20720, CK1_05800, CK1_01560, CK1_10810, CK1_21490, CK1_07290, CK1_07300, CK1_12230, CK1_12650, CK1_12660, CK1_12640

Subsystem: Carbon fixation pathways in prokaryotes